ABC transporters - Leptolyngbya sp. 15MV
KEGG pathway lepv02010
Organism: Leptolyngbya sp. 15MV (Prokaryotes > Bacteria > Cyanobacteriota > Leptolyngbya)
Projected from a reference pathway through KEGG orthologs, so not all of it need apply to this organism.
Only part of this genome's gene assignments is listed here.
Class: Environmental Information Processing > Membrane transport

[Interactions and regulation (reference wiring, genes placed by orthology)]
- Sulfate/Thiosulfate is linked to cysT (relation type not given).
- Orthophosphate is linked to pstA (relation type not given).
- Orthophosphoric monoester is linked to the complex of phnC + phnD (relation type not given).
- Fe3+ is linked to J4558_18695 [afuA] (relation type not given).
- L-Amino acid is linked to J4558_02430 [aapM] (relation type not given).
- Lipopolysaccharide is linked to lptB (relation type not given).
- L-Valine/L-Leucine/L-Isoleucine is linked to the complex of J4558_17800 [livH] + J4558_08495 [livK] (relation type not given).
- Zinc cation/Manganese/Fe2+ is linked to J4558_11045 [troD] (relation type not given).
- sn-Glycerol 3-phosphate is linked to ugpE (relation type not given).

[Genes]
- J4558_17800: branched-chain amino acid ABC transporter permease [K01997]
- J4558_08495: ABC transporter substrate-binding protein [K01999]
- J4558_18695: extracellular solute-binding protein [K02012]
- pstA (J4558_01505): phosphate transport system permease protein [K02038]
- pstA (J4558_26795): phosphate transport system permease protein [K02038]
- phnC (J4558_03810): phosphonate transport system ATP-binding protein [K02041; EC 7.3.2.2]
- phnD (J4558_03815): phosphonate transport system substrate-binding protein [K02044]
- cysT (J4558_00900): sulfate/thiosulfate transport system permease protein [K02046]
- ugpE (J4558_07865): sn-glycerol 3-phosphate transport system permease protein [K05815]
- lptB (J4558_07215): lipopolysaccharide export system ATP-binding protein [K06861; EC 7.5.2.5]
- J4558_02430: amino acid ABC transporter permease [K09971]
- J4558_16965: ABC transporter ATP-binding protein/permease [K11085; EC 7.5.2.6]
- J4558_11045: metal ABC transporter permease [K11709]
- J4558_00895: sulfate ABC transporter substrate-binding protein [K23163]
